GCF_964250425.1 (pascalaldo/bigg_models_data): Histidine metabolism
Organism: an organism or community that the file does not name
11 reactions and 13 genes.
The model file names no subsystems; reactions are grouped by the subsystem or pathway that their identifiers have in BiGG, VMH, KEGG or MetaCyc, so a group may be only a fragment of its pathway.

reaction | equation | compartment | EC | gene rule | PMID
ALLTAHr: Allantoate amidinohydrolase  reversible | Allantoate + H2O <=> (-)-Ureidoglycolate + Urea | cytosol | 3.5.3.4 | - | -
PRPPS: Phosphoribosylpyrophosphate synthetase | ATP + Alpha-D-Ribose 5-phosphate <=> AMP + H+ + 5-Phospho-alpha-D-ribose 1-diphosphate | cytosol | 2.7.6.1 | CLOINNGCF_964250425_09115 | -
ATPPRT: ATP phosphoribosyltransferase | ATP + 5-Phospho-alpha-D-ribose 1-diphosphate => Diphosphate + 1-(5-Phosphoribosyl)-ATP | cytosol | 2.4.2.17 | CLOINNGCF_964250425_02340 | -
PRATPP: Phosphoribosyl-ATP pyrophosphatase | H2O + 1-(5-Phosphoribosyl)-ATP => H+ + Diphosphate + 1-(5-Phosphoribosyl)-AMP | cytosol | 3.6.1.31 | CLOINNGCF_964250425_02300 | -
PRAMPC: Phosphoribosyl-AMP cyclohydrolase | H2O + 1-(5-Phosphoribosyl)-AMP => 1-(5-Phosphoribosyl)-5-[(5-phosphoribosylamino)methylideneamino]imidazole-4-carboxamide | cytosol | 3.5.4.19 | CLOINNGCF_964250425_02300 or CLOINNGCF_964250425_02305 | -
PRMICI: 1-(5-phosphoribosyl)-5-[(5-phosphoribosylamino)methylideneamino)imidazole-4-carboxamide isomerase | 1-(5-Phosphoribosyl)-5-[(5-phosphoribosylamino)methylideneamino]imidazole-4-carboxamide <=> 5-[(5-phospho-1-deoxyribulos-1-ylamino)methylideneamino]-1-(5-phosphoribosyl)imidazole-4-carboxamide | cytosol | 5.3.1.16 | CLOINNGCF_964250425_02315 | -
IG3PS: Imidazole-glycerol-3-phosphate synthase | L-Glutamine + 5-[(5-phospho-1-deoxyribulos-1-ylamino)methylideneamino]-1-(5-phosphoribosyl)imidazole-4-carboxamide => 5-Amino-1-(5-Phospho-D-ribosyl)imidazole-4-carboxamide + D-erythro-1-(Imidazol-4-yl)glycerol 3-phosphate + L-Glutamate + H+ | cytosol | 2.4.2.-, 4.1.3.- | CLOINNGCF_964250425_02310 or (CLOINNGCF_964250425_02310 and CLOINNGCF_964250425_02320) | -
IGPDH: Imidazoleglycerol-phosphate dehydratase | D-erythro-1-(Imidazol-4-yl)glycerol 3-phosphate => H2O + 3-(Imidazol-4-yl)-2-oxopropyl phosphate | cytosol | 4.2.1.19 | CLOINNGCF_964250425_02325 | -
HSTPT: Histidinol-phosphate transaminase | L-Glutamate + 3-(Imidazol-4-yl)-2-oxopropyl phosphate => 2-Oxoglutarate + L-Histidinol phosphate | cytosol | 2.6.1.9 | CLOINNGCF_964250425_02330 | -
HISTP: Histidinol-phosphatase | H2O + L-Histidinol phosphate => L-Histidinol + Phosphate | cytosol | 3.1.3.15 | CLOINNGCF_964250425_02325 or CLOINNGCF_964250425_10860 or CLOINNGCF_964250425_14730 or CLOINNGCF_964250425_19180 | -
HISTD: Histidinol dehydrogenase | H2O + L-Histidinol + 2 NAD+ => 3 H+ + L-Histidine + 2 NADH | cytosol | 1.1.1.23 | CLOINNGCF_964250425_02335 | -

Genes: CLOINNGCF_964250425_02340, CLOINNGCF_964250425_02335, CLOINNGCF_964250425_02325, CLOINNGCF_964250425_10860, CLOINNGCF_964250425_14730, CLOINNGCF_964250425_19180, CLOINNGCF_964250425_02330, CLOINNGCF_964250425_02310, CLOINNGCF_964250425_02320, CLOINNGCF_964250425_02300, CLOINNGCF_964250425_02305, CLOINNGCF_964250425_02315, CLOINNGCF_964250425_09115